# Nucleotide metabolism - Bacillus thuringiensis Bt407
KEGG pathway btg01232
Organism: Bacillus thuringiensis Bt407 (Prokaryotes > Bacteria > Bacilli > Bacillus)
Derived from the reference map by orthology, which does not show that the pathway is active here.
Class: Pathway map

## Deoxyribonucleotide biosynthesis, ADP/GDP/CDP/UDP => dATP/dGTP/dCTP/dUTP (module M00053, complete in this genome)
1. ADP => dADP. dADP + Thioredoxin disulfide + H2O <=> Thioredoxin + ADP (R02017, EC 1.17.4.1). Catalysed by ribonucleoside-diphosphate reductase alpha chain: nrdE (BTB_c13960); ribonucleoside-diphosphate reductase beta chain: nrdF (BTB_c13970).
2. dADP <=> dATP. ATP + dADP <=> ADP + dATP (R01137, EC 2.7.4.6). Catalysed by nucleoside-diphosphate kinase: ndk (BTB_c15560).
3. New starting compound: GDP => dGDP. dGDP + Thioredoxin disulfide + H2O <=> GDP + Thioredoxin (R02019, EC 1.17.4.1). Catalysed by ribonucleoside-diphosphate reductase alpha chain: nrdE; ribonucleoside-diphosphate reductase beta chain: nrdF.
4. dGDP <=> dGTP. ATP + dGDP <=> ADP + dGTP (R01857, EC 2.7.4.6). Catalysed by nucleoside-diphosphate kinase: ndk.
5. New starting compound: CDP => dCDP. dCDP + Thioredoxin disulfide + H2O <=> Thioredoxin + CDP (R02024, EC 1.17.4.1). Catalysed by ribonucleoside-diphosphate reductase alpha chain: nrdE; ribonucleoside-diphosphate reductase beta chain: nrdF.
6. dCDP <=> dCTP. ATP + dCDP <=> ADP + dCTP (R02326, EC 2.7.4.6). Catalysed by nucleoside-diphosphate kinase: ndk.
7. New starting compound: UDP <=> dUDP. dUDP + Thioredoxin disulfide + H2O <=> Thioredoxin + UDP (R02018, EC 1.17.4.1). Catalysed by ribonucleoside-diphosphate reductase alpha chain: nrdE; ribonucleoside-diphosphate reductase beta chain: nrdF.
8. dUDP <=> dUTP. ATP + dUDP <=> ADP + dUTP (R02331, EC 2.7.4.6). Catalysed by nucleoside-diphosphate kinase: ndk.

## Guanine ribonucleotide biosynthesis, IMP => GDP,GTP (module M00050, complete in this genome)
1. IMP => Xanthosine 5'-phosphate. IMP + NAD+ + H2O <=> Xanthosine 5'-phosphate + NADH + H+ (R01130, EC 1.1.1.205). Catalysed by IMP dehydrogenase: guaB (BTB_c00130).
2. Xanthosine 5'-phosphate => GMP. ATP + Xanthosine 5'-phosphate + Ammonia <=> AMP + Diphosphate + GMP (R01230, EC 6.3.5.2). Catalysed by GMP synthase (glutamine-hydrolysing): guaA (BTB_c03020). Alternatively: ATP + Xanthosine 5'-phosphate + L-Glutamine + H2O <=> AMP + Diphosphate + GMP + L-Glutamate (R01231, EC 6.3.5.2). Catalysed by GMP synthase (glutamine-hydrolysing): guaA.
3. GMP <=> GDP. ATP + GMP <=> ADP + GDP (R00332, EC 2.7.4.8). Catalysed by guanylate kinase: gmk (BTB_502p06140), gmk (BTB_c39970).
4. GDP <=> GTP. ATP + GDP <=> ADP + GTP (R00330, EC 2.7.4.6). Catalysed by nucleoside-diphosphate kinase: ndk.

## Pyrimidine ribonucleotide biosynthesis, UMP => UDP/UTP,CDP/CTP (module M00052, complete in this genome)
1. UMP <=> UDP. ATP + UMP <=> ADP + UDP (R00158, EC 2.7.4.22). Catalysed by uridylate kinase: pyrH1 (BTB_c17870), pyrH2 (BTB_c39500).
2. UDP <=> UTP. ATP + UDP <=> ADP + UTP (R00156, EC 2.7.4.6). Catalysed by nucleoside-diphosphate kinase: ndk.
3. UTP => CTP. ATP + UTP + Ammonia <=> ADP + Orthophosphate + CTP (R00571, EC 6.3.4.2). Catalysed by CTP synthase: pyrG (BTB_c55400). Alternatively: ATP + UTP + L-Glutamine + H2O <=> ADP + Orthophosphate + CTP + L-Glutamate (R00573, EC 6.3.4.2). Catalysed by CTP synthase: pyrG.
4. CTP <=> CDP. ATP + CDP <=> ADP + CTP (R00570, EC 2.7.4.6). Catalysed by nucleoside-diphosphate kinase: ndk.

## Adenine ribonucleotide biosynthesis, IMP => ADP,ATP (module M00049, complete in this genome)
1. IMP => N6-(1,2-Dicarboxyethyl)-AMP. GTP + IMP + L-Aspartate <=> GDP + Orthophosphate + N6-(1,2-Dicarboxyethyl)-AMP (R01135, EC 6.3.4.4). Catalysed by adenylosuccinate synthase: purA (BTB_c56690).
2. N6-(1,2-Dicarboxyethyl)-AMP => AMP. N6-(1,2-Dicarboxyethyl)-AMP <=> Fumarate + AMP (R01083, EC 4.3.2.2). Catalysed by adenylosuccinate lyase: purB (BTB_c03390).
3. AMP <=> ADP. ATP + AMP <=> 2 ADP (R00127, EC 2.7.4.3). Catalysed by adenylate kinase: adk (BTB_c01530).
4. ADP <=> ATP. ATP + NDP <=> ADP + Nucleoside triphosphate (R00331, EC 2.7.4.6). Catalysed by nucleoside-diphosphate kinase: ndk.

## Pyrimidine deoxyribonucleotide biosynthesis, UDP => dTTP (module M00938, partly present)
1. UDP <=> dUDP. Reaction R02018 (nrdE, nrdF), as in step 7 of module M00053.
2. dUDP <=> dUTP. Reaction R02331 (ndk), as in step 8 of module M00053.
3. dUTP => dUMP. Reaction R02100. No gene is listed for this step.
4. dUMP => dTMP. dUMP + 5,10-Methylenetetrahydrofolate <=> Dihydrofolate + dTMP (R02101, EC 2.1.1.45). Catalysed by thymidylate synthase: thyA (BTB_c22680).
5. dTMP => dTDP. ATP + dTMP <=> ADP + dTDP (R02094, EC 2.7.4.9). Catalysed by dTMP kinase: tmk (BTB_502p07290), tmk (BTB_c00360).
6. dTDP <=> dTTP. ATP + dTDP <=> ADP + dTTP (R02093, EC 2.7.4.6). Catalysed by nucleoside-diphosphate kinase: ndk.

## Adenine ribonucleotide degradation, AMP => Urate (module M00958, partly present)
1. AMP => IMP. Reaction R00181. No gene is listed for this step.
2. IMP => Inosine. IMP + H2O <=> Inosine + Orthophosphate (R01126, EC 3.1.3.5). Catalysed by 5'-nucleotidase: BTB_502p00710, yhcR2 (BTB_c42370); 5'-nucleotidase / UDP-sugar diphosphatase: yhcR1 (BTB_c32100).
3. From the substrate of step 1: AMP => Adenosine. AMP + H2O <=> Adenosine + Orthophosphate (R00183, EC 3.1.3.5). Catalysed by 5'-nucleotidase: BTB_502p00710, yhcR2; 5'-nucleotidase / UDP-sugar diphosphatase: yhcR1.
4. Adenosine => Inosine. Adenosine + H2O <=> Inosine + Ammonia (R01560, EC 3.5.4.4). Catalysed by purine-nucleoside/S-methyl-5'-thioadenosine phosphorylase / adenosine deaminase: ylmD (BTB_c40290).
5. Inosine <=> Hypoxanthine. Inosine + Orthophosphate <=> Hypoxanthine + alpha-D-Ribose 1-phosphate (R01863, EC 2.4.2.1). Catalysed by purine-nucleoside phosphorylase: punA (BTB_c42230); purine-nucleoside phosphorylase: deoD (BTB_c15040); purine-nucleoside/S-methyl-5'-thioadenosine phosphorylase / adenosine deaminase: ylmD.
6. Hypoxanthine => Xanthine. Reaction R01768 or R01769. No gene is listed for this step.
7. Xanthine => Urate. Reaction R02103 or R02107. No gene is listed for this step.

## Guanine ribonucleotide degradation, GMP => Urate (module M00959, partly present)
1. GMP => Guanosine. GMP + H2O <=> Guanosine + Orthophosphate (R01227, EC 3.1.3.5). Catalysed by 5'-nucleotidase: BTB_502p00710, yhcR2; 5'-nucleotidase / UDP-sugar diphosphatase: yhcR1.
2. Guanosine <=> Guanine. Guanosine + Orthophosphate <=> Guanine + alpha-D-Ribose 1-phosphate (R02147, EC 2.4.2.1). Catalysed by purine-nucleoside phosphorylase: punA; purine-nucleoside phosphorylase: deoD; purine-nucleoside/S-methyl-5'-thioadenosine phosphorylase / adenosine deaminase: ylmD.
3. Guanine => Xanthine. Reaction R01676. No gene is listed for this step.
4. Xanthine => Urate. Reaction R02103 or R02107. No gene is listed for this step.

## Further reactions
Adenine <=> AMP. AMP + Diphosphate <=> Adenine + 5-Phospho-alpha-D-ribose 1-diphosphate (R00190, EC 2.4.2.7). Catalysed by adenine phosphoribosyltransferase: apt (BTB_c45470).
Adenine => Hypoxanthine. Adenine + H2O <=> Hypoxanthine + Ammonia (R01244, EC 3.5.4.2). Catalysed by adenine deaminase: BTB_c31350.
Hypoxanthine => IMP. IMP + Diphosphate <=> Hypoxanthine + 5-Phospho-alpha-D-ribose 1-diphosphate (R01132, EC 2.4.2.8). Catalysed by hypoxanthine phosphoribosyltransferase: BTB_c00720, hpt (BTB_c49780).
GMP => IMP. IMP + Ammonia + NADP+ <=> GMP + NADPH + H+ (R01134, EC 1.7.1.7). Catalysed by GMP reductase: guaC (BTB_c56530).
Deoxyguanosine => dGMP. ATP + Deoxyguanosine <=> ADP + dGMP (R01967, EC 2.7.1.113). Catalysed by deoxyguanosine kinase: dgk (BTB_c00210).
dGMP => Deoxyguanosine. dGMP + H2O <=> Deoxyguanosine + Orthophosphate (R01968, EC 3.1.3.5). Catalysed by 5'-nucleotidase: BTB_502p00710, yhcR2; 5'-nucleotidase / UDP-sugar diphosphatase: yhcR1.
Deoxyguanosine <=> Guanine. Deoxyguanosine + Orthophosphate <=> Guanine + 2-Deoxy-D-ribose 1-phosphate (R01969, EC 2.4.2.1). Catalysed by purine-nucleoside phosphorylase: punA; purine-nucleoside phosphorylase: deoD.
Guanine => GMP. GMP + Diphosphate <=> Guanine + 5-Phospho-alpha-D-ribose 1-diphosphate (R01229, EC 2.4.2.22, 2.4.2.8). Catalysed by hypoxanthine phosphoribosyltransferase: BTB_c00720, hpt; xanthine phosphoribosyltransferase: xpt (BTB_c16060).
dGMP <=> dGDP. ATP + dGMP <=> ADP + dGDP (R02090, EC 2.7.4.8). Catalysed by guanylate kinase: gmk.
Uracil => UMP. UMP + Diphosphate <=> Uracil + 5-Phospho-alpha-D-ribose 1-diphosphate (R00966, EC 2.4.2.9). Catalysed by uracil phosphoribosyltransferase: upp (BTB_c55160); pyrimidine operon attenuation protein / uracil phosphoribosyltransferase: pyrR (BTB_c40190).
UMP => Uridine. UMP + H2O <=> Uridine + Orthophosphate (R00963, EC 3.1.3.5). Catalysed by 5'-nucleotidase: BTB_502p00710, yhcR2; 5'-nucleotidase / UDP-sugar diphosphatase: yhcR1.
Uridine => UMP. ATP + Uridine <=> ADP + UMP (R00964, EC 2.7.1.48). Catalysed by uridine kinase: BTB_c31210, udk (BTB_c45200).
Uridine => UMP. GTP + Uridine <=> GDP + UMP (R00968, EC 2.7.1.48). Catalysed by uridine kinase: BTB_c31210, udk.
Uridine <=> Uracil. Uridine + Orthophosphate <=> Uracil + alpha-D-Ribose 1-phosphate (R01876, EC 2.4.2.2). Catalysed by pyrimidine-nucleoside phosphorylase: pdp1 (BTB_c18730), pdp2 (BTB_c42220).
CMP => Cytidine. CMP + H2O <=> Cytidine + Orthophosphate (R00511, EC 3.1.3.5). Catalysed by 5'-nucleotidase: BTB_502p00710, yhcR2; 5'-nucleotidase / UDP-sugar diphosphatase: yhcR1.
Cytidine => CMP. ATP + Cytidine <=> ADP + CMP (R00513, EC 2.7.1.48). Catalysed by uridine kinase: BTB_c31210, udk.
CMP <=> CDP. ATP + CMP <=> ADP + CDP (R00512, EC 2.7.4.25). Catalysed by CMP/dCMP kinase: cmk (BTB_c15380).
Cytidine => CMP. GTP + Cytidine <=> GDP + CMP (R00517, EC 2.7.1.48). Catalysed by uridine kinase: BTB_c31210, udk.
Cytidine => Uridine. Cytidine + H2O <=> Uridine + Ammonia (R01878, EC 3.5.4.5). Catalysed by cytidine deaminase: cdd1 (BTB_c18740), cdd2 (BTB_c44420).
Cytidine <=> Cytosine. Cytidine + Orthophosphate <=> Cytosine + alpha-D-Ribose 1-phosphate (R02296, EC 2.4.2.2). Catalysed by pyrimidine-nucleoside phosphorylase: pdp1, pdp2.
dCMP => dUMP. dCMP + H2O <=> dUMP + Ammonia (R01663, EC 3.5.4.12). Catalysed by dCMP deaminase: comEB (BTB_c44680).
dUMP => dUDP. ATP + dUMP <=> ADP + dUDP (R02098, EC 2.7.4.9). Catalysed by dTMP kinase: tmk.
dUMP => Deoxyuridine. dUMP + H2O <=> Deoxyuridine + Orthophosphate (R02102, EC 3.1.3.5). Catalysed by 5'-nucleotidase: BTB_502p00710, yhcR2; 5'-nucleotidase / UDP-sugar diphosphatase: yhcR1.
Deoxyuridine => dUMP. ATP + Deoxyuridine <=> ADP + dUMP (R02099, EC 2.7.1.21). Catalysed by thymidine kinase: tdk (BTB_502p01220), tdk (BTB_c55320).
dCMP => Deoxycytidine. dCMP + H2O <=> Deoxycytidine + Orthophosphate (R01664, EC 3.1.3.5). Catalysed by 5'-nucleotidase: BTB_502p00710, yhcR2; 5'-nucleotidase / UDP-sugar diphosphatase: yhcR1.
Deoxycytidine => dCMP. ATP + Deoxycytidine <=> ADP + dCMP (R01666, EC 2.7.1.74). Catalysed by deoxyadenosine/deoxycytidine kinase: dck (BTB_c00200).
dCMP <=> dCDP. ATP + dCMP <=> ADP + dCDP (R01665, EC 2.7.4.25). Catalysed by CMP/dCMP kinase: cmk.
Deoxycytidine => Deoxyuridine. Deoxycytidine + H2O <=> Deoxyuridine + Ammonia (R02485, EC 3.5.4.5). Catalysed by cytidine deaminase: cdd1, cdd2.
dTMP => Thymidine. dTMP + H2O <=> Thymidine + Orthophosphate (R01569, EC 3.1.3.5). Catalysed by 5'-nucleotidase: BTB_502p00710, yhcR2; 5'-nucleotidase / UDP-sugar diphosphatase: yhcR1.
Thymidine => dTMP. ATP + Thymidine <=> ADP + dTMP (R01567, EC 2.7.1.21). Catalysed by thymidine kinase: tdk.
Thymidine <=> Thymine. Thymidine + Orthophosphate <=> Thymine + 2-Deoxy-D-ribose 1-phosphate (R01570, EC 2.4.2.2). Catalysed by pyrimidine-nucleoside phosphorylase: pdp1, pdp2.
dTTP => dTMP. dTTP + H2O <=> dTMP + Diphosphate (R11323, EC 3.6.1.-). Catalysed by nucleoside triphosphate pyrophosphatase: maf (BTB_c45920).
Inosine => Hypoxanthine. Inosine + H2O <=> Hypoxanthine + D-Ribose (R01770, EC 3.2.2.1). Catalysed by purine nucleosidase: rihA2 (BTB_c30070), rihA3 (BTB_c36270), rihA4 (BTB_c39030), rihA5 (BTB_c53250).
Adenosine => Adenine. Adenosine + H2O <=> Adenine + D-Ribose (R01245, EC 3.2.2.1). Catalysed by purine nucleosidase: rihA2, rihA3, rihA4, rihA5.
Adenosine <=> Adenine. Adenosine + Orthophosphate <=> Adenine + alpha-D-Ribose 1-phosphate (R01561, EC 2.4.2.1). Catalysed by purine-nucleoside phosphorylase: punA; purine-nucleoside phosphorylase: deoD; purine-nucleoside/S-methyl-5'-thioadenosine phosphorylase / adenosine deaminase: ylmD.
Xanthine => Xanthosine 5'-phosphate. Xanthosine 5'-phosphate + Diphosphate <=> Xanthine + 5-Phospho-alpha-D-ribose 1-diphosphate (R02142, EC 2.4.2.22, 2.4.2.8). Catalysed by hypoxanthine phosphoribosyltransferase: BTB_c00720, hpt; xanthine phosphoribosyltransferase: xpt.
Xanthosine 5'-phosphate => Xanthosine. Xanthosine 5'-phosphate + H2O <=> Xanthosine + Orthophosphate (R02719, EC 3.1.3.5). Catalysed by 5'-nucleotidase: BTB_502p00710, yhcR2; 5'-nucleotidase / UDP-sugar diphosphatase: yhcR1.
Xanthosine => Xanthine. Xanthosine + H2O <=> Xanthine + D-Ribose (R02143, EC 3.2.2.1). Catalysed by purine nucleosidase: rihA2, rihA3, rihA4, rihA5.
Xanthosine <=> Xanthine. Xanthosine + Orthophosphate <=> Xanthine + alpha-D-Ribose 1-phosphate (R02297, EC 2.4.2.1). Catalysed by purine-nucleoside phosphorylase: punA; purine-nucleoside phosphorylase: deoD.
ATP => dATP. ATP + Formate <=> dATP + CO2 + H2O (R11634, EC 1.1.98.6). Catalysed by ribonucleoside-triphosphate reductase (formate): nrdD (BTB_c36830).
GTP => dGTP. GTP + Formate <=> dGTP + CO2 + H2O (R11633, EC 1.1.98.6). Catalysed by ribonucleoside-triphosphate reductase (formate): nrdD.
UTP => UMP. UTP + H2O <=> UMP + Diphosphate (R00662, EC 3.6.1.-). Catalysed by nucleoside triphosphate pyrophosphatase: maf.
UTP => dUTP. UTP + Formate <=> dUTP + CO2 + H2O (R11635, EC 1.1.98.6). Catalysed by ribonucleoside-triphosphate reductase (formate): nrdD.
CTP => CMP. CTP + H2O <=> CMP + Diphosphate (R00515, EC 3.6.1.-). Catalysed by nucleoside triphosphate pyrophosphatase: maf.
CTP => dCTP. CTP + Formate <=> dCTP + CO2 + H2O (R11636, EC 1.1.98.6). Catalysed by ribonucleoside-triphosphate reductase (formate): nrdD.
Guanosine => Guanine. Guanosine + H2O <=> Guanine + D-Ribose (R01677, EC 3.2.2.1). Catalysed by purine nucleosidase: rihA2, rihA3, rihA4, rihA5.
XTP => Xanthosine 5'-phosphate. XTP + H2O <=> Xanthosine 5'-phosphate + Diphosphate (R02720, EC 3.6.1.66). Catalysed by XTP/dITP diphosphohydrolase: BTB_c46410.
dIDP <=> dITP. ATP + dIDP <=> ADP + dITP (R03530, EC 2.7.4.6). Catalysed by nucleoside-diphosphate kinase: ndk.
dITP => 2'-Deoxyinosine 5'-phosphate. dITP + H2O <=> 2'-Deoxyinosine 5'-phosphate + Diphosphate (R03531, EC 3.6.1.66). Catalysed by XTP/dITP diphosphohydrolase: BTB_c46410.
2'-Deoxyinosine 5'-phosphate => Deoxyinosine. 2'-Deoxyinosine 5'-phosphate + H2O <=> Deoxyinosine + Orthophosphate (R12958, EC 3.1.3.5). Catalysed by 5'-nucleotidase: BTB_502p00710, yhcR2; 5'-nucleotidase / UDP-sugar diphosphatase: yhcR1.
Deoxyinosine <=> Hypoxanthine. Deoxyinosine + Orthophosphate <=> Hypoxanthine + 2-Deoxy-D-ribose 1-phosphate (R02748, EC 2.4.2.1). Catalysed by purine-nucleoside phosphorylase: punA; purine-nucleoside phosphorylase: deoD.
XTP => XDP. XTP + H2O <=> XDP + Orthophosphate (R12589, EC 3.6.1.73). Catalysed by inosine/xanthosine triphosphatase: BTB_c48490.
ITP => IDP. ITP + H2O <=> IDP + Orthophosphate (R00719, EC 3.6.1.73). Catalysed by inosine/xanthosine triphosphatase: BTB_c48490.
IDP <=> ITP. ATP + IDP <=> ADP + ITP (R00722, EC 2.7.4.6). Catalysed by nucleoside-diphosphate kinase: ndk.
dAMP <=> dADP. ATP + dAMP <=> ADP + dADP (R01547, EC 2.7.4.3). Catalysed by adenylate kinase: adk.
dAMP => Deoxyadenosine. dAMP + H2O <=> Deoxyadenosine + Orthophosphate (R02088, EC 3.1.3.5). Catalysed by 5'-nucleotidase: BTB_502p00710, yhcR2; 5'-nucleotidase / UDP-sugar diphosphatase: yhcR1.
Deoxyadenosine => dAMP. ATP + Deoxyadenosine <=> ADP + dAMP (R02089, EC 2.7.1.76). Catalysed by deoxyadenosine/deoxycytidine kinase: dck.
Deoxyadenosine <=> Adenine. Deoxyadenosine + Orthophosphate <=> Adenine + 2-Deoxy-D-ribose 1-phosphate (R02557, EC 2.4.2.1). Catalysed by purine-nucleoside phosphorylase: punA; purine-nucleoside phosphorylase: deoD.

## Modules complete in this genome
Adenine ribonucleotide biosynthesis, IMP => ADP,ATP (M00049)
Guanine ribonucleotide biosynthesis, IMP => GDP,GTP (M00050)
Pyrimidine ribonucleotide biosynthesis, UMP => UDP/UTP,CDP/CTP (M00052)
Deoxyribonucleotide biosynthesis, ADP/GDP/CDP/UDP => dATP/dGTP/dCTP/dUTP (M00053)
